Cardiolipin Biosynthesis CL(8:0/12:0/17:0/18:2(9Z,11Z)) (SMP0227124)

Organism: Homo sapiens
Category: Metabolite Pathway / Metabolic

Description:
Cardiolipin (CL) is an important component of the inner mitochondrial membrane where it constitutes about 20% of the total lipid composition. It is essential for the optimal function of numerous enzymes that are involved in mitochondrial energy metabolism (Wikipedia). Cardiolipin biosynthesis occurs mainly in the mitochondria, but there also exists an alternative synthesis route for CDP-diacylglycerol that takes place in the endoplasmic reticulum. This second route may supplement this pathway. All membrane-localized enzymes are coloured dark green in the image. First, dihydroxyacetone phosphate (or glycerone phosphate) from glycolysis is used by the cytosolic enzyme glycerol-3-phosphate dehydrogenase [NAD(+)] to synthesize sn-glycerol 3-phosphate. Second, the mitochondrial outer membrane enzyme glycerol-3-phosphate acyltransferase esterifies an acyl-group to the sn-1 position of sn-glycerol 3-phosphate to form 1-acyl-sn-glycerol 3-phosphate (lysophosphatidic acid or LPA). Third, the enzyme 1-acyl-sn-glycerol-3-phosphate acyltransferase converts LPA into phosphatidic acid (PA or 1,2-diacyl-sn-glycerol 3-phosphate) by esterifying an acyl-group to the sn-2 position of the glycerol backbone. PA is then transferred to the inner mitochondrial membrane to continue cardiolipin synthesis. Fourth, magnesium-dependent phosphatidate cytidylyltransferase catalyzes the conversion of PA into CDP-diacylglycerol. Fifth, CDP-diacylglycerol--glycerol-3-phosphate 3-phosphatidyltransferase synthesizes phosphatidylglycerophosphate (PGP). Sixth, phosphatidylglycerophosphatase and protein-tyrosine phosphatase dephosphorylates PGP to form phosphatidylglycerol (PG). Last, cardiolipin synthase catalyzes the synthesis of cardiolipin by transferring a phosphatidyl group from a second CDP-diacylglycerol to PG. It requires a divalent metal cation cofactor.

References:
PMID 16678169, PMID 21173190, PMID 22409430, PMID 18238778, PMID 16460752, PMID 24549054, PMID 7772607, PMID 14702039, PMID 17974005